Cardiolipin Biosynthesis CL(i-14:0/a-17:0/i-14:0/i-22:0) (SMP0061588, PW062540)

Organism: Homo sapiens
Category: Disease

Reactions
1. NADH + Dihydroxyacetone phosphate + Hydrogen Ion => NAD + Glycerol 3-phosphate; catalyst: Glycerol-3-phosphate dehydrogenase [NAD(+)], cytoplasmic (GPD1)
2. Isotetradecanoyl-CoA + Glycerol 3-phosphate => Coenzyme A + LPA(i-14:0/0:0); catalyst: Glycerol-3-phosphate acyltransferase 1, mitochondrial (GPAM)
3. LPA(i-14:0/0:0) + Anteisoheptadecanoyl-CoA => Coenzyme A + PA(i-14:0/a-17:0); catalyst: 1-acyl-sn-glycerol-3-phosphate acyltransferase epsilon (AGPAT5)
4. PA(i-14:0/a-17:0) + Cytidine triphosphate => CDP-DG(i-14:0/a-17:0) + Pyrophosphate; catalyst: Phosphatidate cytidylyltransferase 2 (CDS2); EC 2.7.7.41
5. CDP-DG(i-14:0/a-17:0) + Glycerol 3-phosphate => Cytidine monophosphate + PGP(i-14:0/a-17:0); catalyst: CDP-diacylglycerol--glycerol-3-phosphate 3-phosphatidyltransferase, mitochondrial (PGS1); EC 2.7.8.5
6. Water + PGP(i-14:0/a-17:0) => PG(i-14:0/a-17:0) + Phosphate; catalyst: Phosphatidylglycerophosphatase and protein-tyrosine phosphatase 1 (PTPMT1)
7. PG(i-14:0/a-17:0) + CDP-DG(i-14:0/i-22:0) => Cytidine monophosphate + CL(i-14:0/a-17:0/i-14:0/i-22:0); catalyst: Cardiolipin synthase (CRLS1)

Linked pathways
Glycolysis via Dihydroxyacetone phosphate

Proteins
Phosphatidate cytidylyltransferase 2 (CDS2, O95674); Cardiolipin synthase (CRLS1, Q9UJA2); CDP-diacylglycerol--glycerol-3-phosphate 3-phosphatidyltransferase, mitochondrial (PGS1, Q32NB8); Glycerol-3-phosphate acyltransferase 1, mitochondrial (GPAM, Q9HCL2); Glycerol-3-phosphate dehydrogenase [NAD(+)], cytoplasmic (GPD1, P21695); Phosphatidylglycerophosphatase and protein-tyrosine phosphatase 1 (PTPMT1, Q8WUK0); 1-acyl-sn-glycerol-3-phosphate acyltransferase epsilon (AGPAT5, Q9NUQ2)

Metabolites
Anteisoheptadecanoyl-CoA; CDP-DG(i-14:0/a-17:0); CDP-DG(i-14:0/i-22:0); CL(i-14:0/a-17:0/i-14:0/i-22:0); Coenzyme A; Cytidine monophosphate; Cytidine triphosphate; Dihydroxyacetone phosphate; Glycerol 3-phosphate; Hydrogen Ion; Isotetradecanoyl-CoA; LPA(i-14:0/0:0); NAD; NADH; PA(i-14:0/a-17:0); PG(i-14:0/a-17:0); PGP(i-14:0/a-17:0); Phosphate; Pyrophosphate; Water

Summary
Cardiolipin (CL) is an important component of the inner mitochondrial membrane where it constitutes about 20% of the total lipid composition. It is essential for the optimal function of numerous enzymes that are involved in mitochondrial energy metabolism. (Wikipedia) Cardiolipin biosynthesis occurs mainly in the mitochondria, but there also exists an alternative synthesis route for CDP-diacylglycerol that takes place in the endoplasmic reticulum. This second route may supplement this pathway. All membrane-localized enzymes are coloured dark green in the image. First, dihydroxyacetone phosphate (or glycerone phosphate) from glycolysis is used by the cytosolic enzyme glycerol-3-phosphate dehydrogenase [NAD(+)] to synthesize sn-glycerol 3-phosphate. Second, the mitochondrial outer membrane enzyme glycerol-3-phosphate acyltransferase esterifies an acyl-group to the sn-1 position of sn-glycerol 3-phosphate to form 1-acyl-sn-glycerol 3-phosphate (lysophosphatidic acid or LPA). Third, the enzyme 1-acyl-sn-glycerol-3-phosphate acyltransferase converts LPA into phosphatidic acid (PA or 1,2-diacyl-sn-glycerol 3-phosphate) by esterifying an acyl-group to the sn-2 position of the glycerol backbone. PA is then transferred to the inner mitochondrial membrane to continue cardiolipin synthesis. Fourth, magnesium-dependent phosphatidate cytidylyltransferase catalyzes the conversion of PA into CDP-diacylglycerol. Fifth, CDP-diacylglycerol--glycerol-3-phosphate 3-phosphatidyltransferase synthesizes phosphatidylglycerophosphate (PGP). Sixth, phosphatidylglycerophosphatase and protein-tyrosine phosphatase dephosphorylates PGP to form phosphatidylglycerol (PG). Last, cardiolipin synthase catalyzes the synthesis of cardiolipin by transferring a phosphatidyl group from a second CDP-diacylglycerol to PG. It requires a divalent metal cation cofactor. Newly synthesized cardiolipins undergo remodeling, a process carried out by the enzyme tafazzin. A mutated tafazzin gene disrupts this post-synthetic remodeling and causes Barth syndrome (BTHS), an X-linked human disease (PMID: 16973164). BTHS patients seem to lack acyl specificity and consequently, many potential cardiolipin species can exist (PMID: 16226238).

References
PMID 16678169, PMID 21173190, PMID 22409430, PMID 18238778, PMID 16460752, PMID 24549054, PMID 7772607, PMID 14702039, PMID 17974005